AGORA2 Flavonifractor plautii ATCC 29863: Starch and sucrose metabolism
Organism: Flavonifractor plautii ATCC 29863
11 reactions and 9 genes.

1. glycogen synthase (ADPGlc) (GLCS1), EC 2.4.1.21
   ADP alpha-D-glucoside(2-) -> ADP + Glycogen + H+  (cytosol)
   Genes: g.26645.CDS.2170

2. glycogen phosphorylase (GLCP)
   Glycogen + phosphate -> D-Glucose 1-phosphate  (cytosol)
   Genes: g.26645.CDS.2876

3. 3 phospho D glyceroyl phosphate alpha D glucose 1 phosphate 6 phosphotransferase (G16BPS)
   3-Phospho-D-glyceroyl phosphate + D-Glucose 1-phosphate <-> 3-Phospho-D-glycerate + Alpha-D-Glucose 1,6-bisphosphate  (cytosol)
   Genes: g.26645.CDS.3110 or g.26645.CDS.376 or g.26645.CDS.114

4. maltose trehalose isomerase (MTI), EC 5.4.99.16
   Trehalose <-> Maltose  (cytosol)
   Genes: g.26645.CDS.1440

5. Amylomaltase (maltotriose) (AMALT1), EC 2.4.1.25
   Maltose + maltotriose -> D-glucose + Maltotetraose  (cytosol)
   Genes: g.26645.CDS.1404

6. Maltose phosphorylase (MLTP4), EC 2.4.1.8
   Maltose + phosphate <-> beta D-Glucose 1-phosphate + D-glucose  (cytosol)
   Genes: g.26645.CDS.310 and g.26645.CDS.310

7. alpha,alpha-Trehalose:orthophosphate beta-D-glucosyltransferase (TREGLUDR2), EC 2.4.1.64
   phosphate + Trehalose <-> beta D-Glucose 1-phosphate + D-glucose  (cytosol)
   Genes: g.26645.CDS.310 and g.26645.CDS.310

8. Amylomaltase (maltotetraose) (AMALT2), EC 2.4.1.25
   Maltose + Maltotetraose -> D-glucose + maltopentaose  (cytosol)
   Genes: g.26645.CDS.1404

9. Amylomaltase (maltopentaose) (AMALT3), EC 2.4.1.25
   Maltose + maltopentaose -> D-glucose + Maltohexaose  (cytosol)
   Genes: g.26645.CDS.1404

10. Amylomaltase (maltohexaose) (AMALT4), EC 2.4.1.25
   Maltose + Maltohexaose -> D-glucose + maltoheptaose  (cytosol)
   Genes: g.26645.CDS.1404

11. Alpha-Glucosidase (MALT), EC 3.2.1.20
   H2O + Maltose -> 2 D-glucose  (cytosol)
   Genes: g.26645.CDS.87